One subsystem of AUG25_reduced_model_CF_WT_P6_Bio141 (LewisLabUCSD/iCHO3K), a genome-scale metabolic model of an organism or community that the file does not name: 4 reactions.

1. R group artificial flux
   tetradecanoyl-coa (n-c14:0coa) [cytosol] -> 0.125 CoA [mitochondrion] + 0.875 R group 1 Coenzyme A [cytosol]

2. R group artificial flux
   0.375 CoA [mitochondrion] + 2 H+ [mitochondrion] + 2 NADPH [mitochondrion] + 3 FADH2 [mitochondrion] + clupanodonyl coa [cytosol] -> 2 NADP+ [mitochondrion] + 3 FAD [mitochondrion] + 1.375 r group 2 coenzyme a [cytosol]

3. R group to palmitate conversion
   rtotal3coa c <-> palmitoyl-coa (n-c16:0coa)  (cytosol)

4. R group to palmitate conversion
   rtotal3coa c <-> palmitoyl-coa (n-c16:0coa)  (mitochondrion)

Subsystem: R GROUP SYNTHESIS